Carbon metabolism - Tatumella ptyseos
KEGG pathway tpty01200
Organism: Tatumella ptyseos (Prokaryotes > Bacteria > Enterobacteria > Tatumella)
Genes are placed on KEGG's reference pathway by orthology. The organism may not use every step.
Class: Pathway map

Carbon metabolism is the most basic aspect of life. This map presents an overall view of central carbon metabolism, where the number of carbons is shown for each compound denoted by a circle, excluding a cofactor (CoA, CoM, THF, or THMPT) that is replaced by an asterisk. The map contains carbon utilization pathways of glycolysis (map00010), pentose phosphate pathway (map00030), and citrate cycle (map00020), and six known carbon fixation pathways (map00710 and map00720) as well as some pathways of methane metabolism (map00680). The six carbon fixation pathways are: (1) reductive pentose phosphate cycle (Calvin cycle) in plants and cyanobacteria that perform oxygenic photosynthesis, (2) reductive citrate cycle in photosynthetic green sulfur bacteria and some chemolithoautotrophs, (3) 3-hydroxypropionate bi-cycle in photosynthetic green nonsulfur bacteria, two variants of 4-hydroxybutyrate pathways in Crenarchaeota called (4) hydroxypropionate-hydroxybutyrate cycle and (5) dicarboxylate-hydroxybutyrate cycle, and (6) reductive acetyl-CoA pathway in methanogenic bacteria.

Pentose phosphate pathway (Pentose phosphate cycle) (module M00004, complete in this genome):
(1) beta-D-Glucose 6-phosphate => D-Glucono-1,5-lactone 6-phosphate. beta-D-Glucose 6-phosphate + NADP+ <=> D-Glucono-1,5-lactone 6-phosphate + NADPH + H+ (R02736, EC 1.1.1.363, 1.1.1.49). Catalysed by glucose-6-phosphate 1-dehydrogenase: zwf (NCTC11468_02113). Alternatively: beta-D-Glucose 6-phosphate + NAD+ <=> D-Glucono-1,5-lactone 6-phosphate + NADH + H+ (R10907, EC 1.1.1.363). Catalysed by glucose-6-phosphate 1-dehydrogenase: zwf.
(2) D-Glucono-1,5-lactone 6-phosphate => 6-Phospho-D-gluconate. D-Glucono-1,5-lactone 6-phosphate + H2O <=> 6-Phospho-D-gluconate (R02035, EC 3.1.1.31). Catalysed by 6-phosphogluconolactonase: NCTC11468_00562.
(3) 6-Phospho-D-gluconate => D-Ribulose 5-phosphate. 6-Phospho-D-gluconate + NADP+ <=> D-Ribulose 5-phosphate + CO2 + NADPH + H+ (R01528, EC 1.1.1.44). Catalysed by 6-phosphogluconate dehydrogenase: gnd (NCTC11468_02384). Alternatively: 6-Phospho-D-gluconate + NAD+ <=> D-Ribulose 5-phosphate + CO2 + NADH + H+ (R10221, EC 1.1.1.343). Catalysed by 6-phosphogluconate dehydrogenase: gnd.
(4) D-Ribulose 5-phosphate <=> D-Xylulose 5-phosphate (R01529, EC 5.1.3.1). Catalysed by ribulose-phosphate 3-epimerase: rpe_1 (NCTC11468_00088).
(5) From the product of step 3: D-Ribulose 5-phosphate <=> D-Ribose 5-phosphate. D-Ribose 5-phosphate <=> D-Ribulose 5-phosphate (R01056, EC 5.3.1.6). Catalysed by ribose 5-phosphate isomerase A: rpiA_1 (NCTC11468_00748).
(6) D-Ribose 5-phosphate + D-Xylulose 5-phosphate <=> Sedoheptulose 7-phosphate + D-Glyceraldehyde 3-phosphate. Sedoheptulose 7-phosphate + D-Glyceraldehyde 3-phosphate <=> D-Ribose 5-phosphate + D-Xylulose 5-phosphate (R01641, EC 2.2.1.1). Catalysed by transketolase: tktA_1 (NCTC11468_00738), tktA_2 (NCTC11468_02714).
(7) Sedoheptulose 7-phosphate + D-Glyceraldehyde 3-phosphate <=> D-Erythrose 4-phosphate + D-Fructose 6-phosphate (R08575, EC 2.2.1.2). Catalysed by transaldolase: talA (NCTC11468_02713), talB (NCTC11468_03150).
(8) D-Erythrose 4-phosphate + D-Xylulose 5-phosphate <=> D-Fructose 6-phosphate + D-Glyceraldehyde 3-phosphate. D-Fructose 6-phosphate + D-Glyceraldehyde 3-phosphate <=> D-Erythrose 4-phosphate + D-Xylulose 5-phosphate (R01067, EC 2.2.1.1). Catalysed by transketolase: tktA_1, tktA_2.
(9) D-Fructose 6-phosphate <=> alpha-D-Glucose 6-phosphate. alpha-D-Glucose 6-phosphate <=> D-Fructose 6-phosphate (R13199, EC 5.3.1.9). Catalysed by glucose-6-phosphate isomerase: pgi (NCTC11468_03422).
(10) alpha-D-Glucose 6-phosphate <=> beta-D-Glucose 6-phosphate (R02739, EC 5.3.1.9). Catalysed by glucose-6-phosphate isomerase: pgi.

Glycolysis (Embden-Meyerhof pathway), glucose => pyruvate (module M00001, complete in this genome):
(1) alpha-D-Glucose => alpha-D-Glucose 6-phosphate. ATP + alpha-D-Glucose <=> ADP + alpha-D-Glucose 6-phosphate (R01786, EC 2.7.1.2). Catalysed by glucokinase: glk (NCTC11468_02660).
(2) alpha-D-Glucose 6-phosphate <=> D-Fructose 6-phosphate. Reaction R13199 (pgi), as in step 9 of module M00004.
(3) D-Fructose 6-phosphate => D-Fructose 1,6-bisphosphate. ATP + D-Fructose 6-phosphate <=> ADP + D-Fructose 1,6-bisphosphate (R00756, EC 2.7.1.11). Catalysed by 6-phosphofructokinase 1: pfkA (NCTC11468_03701).
(4) D-Fructose 1,6-bisphosphate <=> Glycerone phosphate + D-Glyceraldehyde 3-phosphate (R01068, EC 4.1.2.13). Catalysed by fructose-bisphosphate aldolase, class II: fbaA (NCTC11468_00741).
(5) Glycerone phosphate <=> D-Glyceraldehyde 3-phosphate. D-Glyceraldehyde 3-phosphate <=> Glycerone phosphate (R01015, EC 5.3.1.1). Catalysed by triosephosphate isomerase (TIM): tpiA (NCTC11468_03698).
(6) D-Glyceraldehyde 3-phosphate <=> 3-Phospho-D-glyceroyl phosphate. D-Glyceraldehyde 3-phosphate + Orthophosphate + NAD+ <=> 3-Phospho-D-glyceroyl phosphate + NADH + H+ (R01061, EC 1.2.1.12). Catalysed by glyceraldehyde 3-phosphate dehydrogenase (phosphorylating): gapA (NCTC11468_02056).
(7) 3-Phospho-D-glyceroyl phosphate <=> 3-Phospho-D-glycerate. ATP + 3-Phospho-D-glycerate <=> ADP + 3-Phospho-D-glyceroyl phosphate (R01512, EC 2.7.2.3). Catalysed by phosphoglycerate kinase: pgk (NCTC11468_00740).
(8) 3-Phospho-D-glycerate <=> 2-Phospho-D-glycerate. 2-Phospho-D-glycerate <=> 3-Phospho-D-glycerate (R01518, EC 5.4.2.11). Catalysed by 2,3-bisphosphoglycerate-dependent phosphoglycerate mutase: gpmA_2 (NCTC11468_01240); 2,3-bisphosphoglycerate-dependent phosphoglycerate mutase: cobC (NCTC11468_03162).
(9) 2-Phospho-D-glycerate <=> Phosphoenolpyruvate. 2-Phospho-D-glycerate <=> Phosphoenolpyruvate + H2O (R00658, EC 4.2.1.11). Catalysed by enolase 1/2/3: eno (NCTC11468_00889).
(10) Phosphoenolpyruvate => Pyruvate. ATP + Pyruvate <=> ADP + Phosphoenolpyruvate (R00200, EC 2.7.1.40). Catalysed by pyruvate kinase: pykF (NCTC11468_01748), pykA (NCTC11468_02114).

Citrate cycle (TCA cycle, Krebs cycle) (module M00009, complete in this genome):
(1) Acetyl-CoA + Oxaloacetate <=> Citrate. Citrate + CoA <=> Acetyl-CoA + H2O + Oxaloacetate (R00351, EC 2.3.3.1). Catalysed by citrate synthase: gltA_2 (NCTC11468_01207).
(2) Citrate => Isocitrate. Citrate <=> cis-Aconitate + H2O (R01325, EC 4.2.1.3). Catalysed by aconitate hydratase 2 / 2-methylisocitrate dehydratase: acnB (NCTC11468_03060). Then: Isocitrate <=> cis-Aconitate + H2O (R01900, EC 4.2.1.3). Catalysed by aconitate hydratase 2 / 2-methylisocitrate dehydratase: acnB. Alternatively: Citrate <=> Isocitrate (R01324, EC 4.2.1.3). Catalysed by aconitate hydratase 2 / 2-methylisocitrate dehydratase: acnB.
(3) Isocitrate => 2-Oxoglutarate. Isocitrate + NADP+ <=> Oxalosuccinate + NADPH + H+ (R01899, EC 1.1.1.42). Catalysed by isocitrate dehydrogenase: icd_1 (NCTC11468_01543). Then: Oxalosuccinate <=> 2-Oxoglutarate + CO2 (R00268, EC 1.1.1.42). Catalysed by isocitrate dehydrogenase: icd_1. Alternatively: Isocitrate + NADP+ <=> 2-Oxoglutarate + CO2 + NADPH + H+ (R00267, EC 1.1.1.42). Catalysed by isocitrate dehydrogenase: icd_1.
(4) 2-Oxoglutarate + Enzyme N6-(lipoyl)lysine => [Dihydrolipoyllysine-residue succinyltransferase] S-succinyldihydrolipoyllysine. 2-Oxoglutarate + Thiamin diphosphate <=> 3-Carboxy-1-hydroxypropyl-ThPP + CO2 (R00621, EC 1.2.4.2). Catalysed by 2-oxoglutarate dehydrogenase E1 component: sucA (NCTC11468_01213). Then: 3-Carboxy-1-hydroxypropyl-ThPP + Enzyme N6-(lipoyl)lysine <=> [Dihydrolipoyllysine-residue succinyltransferase] S-succinyldihydrolipoyllysine + Thiamin diphosphate (R03316, EC 1.2.4.2). Catalysed by 2-oxoglutarate dehydrogenase E1 component: sucA. Alternatively: 2-Oxoglutarate + Enzyme N6-(lipoyl)lysine <=> [Dihydrolipoyllysine-residue succinyltransferase] S-succinyldihydrolipoyllysine + CO2 (R01700, EC 1.2.4.2). Catalysed by 2-oxoglutarate dehydrogenase E1 component: sucA.
(5) [Dihydrolipoyllysine-residue succinyltransferase] S-succinyldihydrolipoyllysine => Succinyl-CoA + Enzyme N6-(dihydrolipoyl)lysine. Succinyl-CoA + Enzyme N6-(dihydrolipoyl)lysine <=> CoA + [Dihydrolipoyllysine-residue succinyltransferase] S-succinyldihydrolipoyllysine (R02570, EC 2.3.1.61). Catalysed by 2-oxoglutarate dehydrogenase E2 component (dihydrolipoamide succinyltransferase): sucB (NCTC11468_01214).
(6) Enzyme N6-(dihydrolipoyl)lysine => Enzyme N6-(lipoyl)lysine. Enzyme N6-(dihydrolipoyl)lysine + NAD+ <=> Enzyme N6-(lipoyl)lysine + NADH + H+ (R07618, EC 1.8.1.4). Catalysed by dihydrolipoyl dehydrogenase: lpdA (NCTC11468_03063).
(7) Succinyl-CoA <=> Succinate. ATP + Succinate + CoA <=> ADP + Orthophosphate + Succinyl-CoA (R00405, EC 6.2.1.5). Catalysed by succinyl-CoA synthetase alpha subunit: sucD (NCTC11468_01217); succinyl-CoA synthetase beta subunit: sucC_1 (NCTC11468_01215).
(8) Succinate <=> Fumarate. Quinone + Succinate <=> Hydroquinone + Fumarate (R02164, EC 1.3.5.1). Catalysed by succinate dehydrogenase flavoprotein subunit: sdhA (NCTC11468_01211); succinate dehydrogenase iron-sulfur subunit: sdhB (NCTC11468_01212); succinate dehydrogenase cytochrome b subunit: sdhC (NCTC11468_01209); succinate dehydrogenase membrane anchor subunit: sdhD (NCTC11468_01210).
(9) Fumarate <=> (S)-Malate. (S)-Malate <=> Fumarate + H2O (R01082, EC 4.2.1.2). Catalysed by fumarate hydratase, class I: fumA (NCTC11468_00475); fumarate hydratase, class II: fumC (NCTC11468_01797).
(10) (S)-Malate => Oxaloacetate. (S)-Malate + Quinone <=> Oxaloacetate + Hydroquinone (R00361, EC 1.1.5.4). Catalysed by malate dehydrogenase (quinone): mqo_1 (NCTC11468_01838), mqo_3 (NCTC11468_03641).

Serine biosynthesis, glycerate-3P => serine (module M00020, complete in this genome):
(1) 3-Phospho-D-glycerate => 3-Phosphonooxypyruvate. 3-Phospho-D-glycerate + NAD+ <=> 3-Phosphonooxypyruvate + NADH + H+ (R01513, EC 1.1.1.95). Catalysed by D-3-phosphoglycerate dehydrogenase / 2-oxoglutarate reductase: serA (NCTC11468_00750), hprA (NCTC11468_02239).
(2) 3-Phosphonooxypyruvate => O-Phospho-L-serine. O-Phospho-L-serine + 2-Oxoglutarate <=> 3-Phosphonooxypyruvate + L-Glutamate (R04173, EC 2.6.1.52). Catalysed by phosphoserine aminotransferase: serC (NCTC11468_01345).
(3) O-Phospho-L-serine => L-Serine. O-Phospho-L-serine + H2O <=> L-Serine + Orthophosphate (R00582, EC 3.1.3.3). Catalysed by phosphoserine phosphatase: serB (NCTC11468_03171).

Pyruvate oxidation, pyruvate => acetyl-CoA (module M00307, complete in this genome):
(1) Pyruvate + Thiamin diphosphate => 2-(alpha-Hydroxyethyl)thiamine diphosphate. Reaction R00014. No gene is listed for this step.
(2) 2-(alpha-Hydroxyethyl)thiamine diphosphate + Enzyme N6-(lipoyl)lysine => [Dihydrolipoyllysine-residue acetyltransferase] S-acetyldihydrolipoyllysine + Thiamin diphosphate. Reaction R03270. No gene is listed for this step.
(3) [Dihydrolipoyllysine-residue acetyltransferase] S-acetyldihydrolipoyllysine => Acetyl-CoA + Enzyme N6-(dihydrolipoyl)lysine. Acetyl-CoA + Enzyme N6-(dihydrolipoyl)lysine <=> CoA + [Dihydrolipoyllysine-residue acetyltransferase] S-acetyldihydrolipoyllysine (R02569, EC 2.3.1.12). Catalysed by pyruvate dehydrogenase E2 component (dihydrolipoyllysine-residue acetyltransferase): aceF_2 (NCTC11468_03065).
  Alternative to steps 1-3: Pyruvate => Acetyl-CoA. Pyruvate + CoA + NAD+ <=> Acetyl-CoA + CO2 + NADH + H+ (R00209, EC 1.2.1.104). Catalysed by dihydrolipoyl dehydrogenase: lpdA; pyruvate dehydrogenase E2 component (dihydrolipoyllysine-residue acetyltransferase): aceF_2. Alternatively: 2 Reduced ferredoxin + Acetyl-CoA + CO2 + 2 H+ <=> 2 Oxidized ferredoxin + Pyruvate + CoA (R01196, EC 1.2.7.1). Catalysed by pyruvate-ferredoxin/flavodoxin oxidoreductase: porA (NCTC11468_02467). Alternatively: Pyruvate + CoA + Oxidized flavodoxin <=> Acetyl-CoA + CO2 + Reduced flavodoxin (R10866, EC 1.2.8.1). Catalysed by pyruvate-ferredoxin/flavodoxin oxidoreductase: porA.
(4) Enzyme N6-(dihydrolipoyl)lysine => Enzyme N6-(lipoyl)lysine. Reaction R07618 (lpdA), as in step 6 of module M00009.

Cysteine biosynthesis, serine => cysteine (module M00021, complete in this genome):
(1) L-Serine => O-Acetyl-L-serine. L-Serine + Acetyl-CoA <=> O-Acetyl-L-serine + CoA (R00586, EC 2.3.1.30). Catalysed by serine O-acetyltransferase: cysE_1 (NCTC11468_00435), cysE_2 (NCTC11468_03709).
(2) O-Acetyl-L-serine + Hydrogen sulfide => L-Cysteine. O-Acetyl-L-serine + Hydrogen sulfide <=> L-Cysteine + Acetate (R00897, EC 2.5.1.47). Catalysed by cysteine synthase: cysM_1 (NCTC11468_01069), cysK (NCTC11468_02686).

Phosphate acetyltransferase-acetate kinase pathway, acetyl-CoA => acetate (module M00579, complete in this genome):
(1) Acetyl-CoA <=> Acetyl phosphate. Acetyl-CoA + Orthophosphate <=> CoA + Acetyl phosphate (R00230, EC 2.3.1.8). Catalysed by phosphate acetyltransferase: pta (NCTC11468_02515).
(2) Acetyl phosphate <=> Acetate. ATP + Acetate <=> ADP + Acetyl phosphate (R00315, EC 2.7.2.1). Catalysed by acetate kinase: ackA_1 (NCTC11468_02513), ackA_2 (NCTC11468_02514).

Reductive pentose phosphate cycle (Calvin cycle) (module M00165, partly present):
(1) CO2 + D-Ribulose 1,5-bisphosphate => 3-Phospho-D-glycerate. Reaction R00024. No gene is listed for this step.
(2) 3-Phospho-D-glycerate <=> 3-Phospho-D-glyceroyl phosphate. Reaction R01512 (pgk), as in step 7 of module M00001.
(3) 3-Phospho-D-glyceroyl phosphate <=> D-Glyceraldehyde 3-phosphate. Reaction R01061 (gapA), as in step 6 of module M00001.
(4) D-Glyceraldehyde 3-phosphate <=> Glycerone phosphate. Reaction R01015 (tpiA), as in step 5 of module M00001.
(5) D-Glyceraldehyde 3-phosphate + Glycerone phosphate <=> D-Fructose 1,6-bisphosphate. Reaction R01068 (fbaA), as in step 4 of module M00001.
(6) D-Fructose 1,6-bisphosphate => D-Fructose 6-phosphate. D-Fructose 1,6-bisphosphate + H2O <=> D-Fructose 6-phosphate + Orthophosphate (R00762, EC 3.1.3.11). Catalysed by fructose-1,6-bisphosphatase II: glpX (NCTC11468_03695); fructose-1,6-bisphosphatase I: fbp (NCTC11468_03246).
(7) D-Fructose 6-phosphate + D-Glyceraldehyde 3-phosphate <=> D-Erythrose 4-phosphate + D-Xylulose 5-phosphate. Reaction R01067 (tktA_1, tktA_2), as in step 8 of module M00004.
(8) D-Erythrose 4-phosphate + Glycerone phosphate => Sedoheptulose 1,7-bisphosphate. Sedoheptulose 1,7-bisphosphate <=> Glycerone phosphate + D-Erythrose 4-phosphate (R01829, EC 4.1.2.13). Catalysed by fructose-bisphosphate aldolase, class II: fbaA.
(9) From the product of step 7: D-Erythrose 4-phosphate + D-Fructose 6-phosphate <=> Sedoheptulose 7-phosphate + D-Glyceraldehyde 3-phosphate. Reaction R08575 (talA, talB), as in step 7 of module M00004.
(10) From the product of step 8: Sedoheptulose 1,7-bisphosphate => Sedoheptulose 7-phosphate. Reaction R01845. No gene is listed for this step.
(11) Sedoheptulose 7-phosphate + D-Glyceraldehyde 3-phosphate <=> D-Ribose 5-phosphate + D-Xylulose 5-phosphate. Reaction R01641 (tktA_1, tktA_2), as in step 6 of module M00004.
(12) D-Ribose 5-phosphate <=> D-Ribulose 5-phosphate. Reaction R01056 (rpiA_1), as in step 5 of module M00004.
(13) From the product of step 11: D-Xylulose 5-phosphate <=> D-Ribulose 5-phosphate. Reaction R01529 (rpe_1), as in step 4 of module M00004.
(14) D-Ribulose 5-phosphate => D-Ribulose 1,5-bisphosphate. ATP + D-Ribulose 5-phosphate <=> ADP + D-Ribulose 1,5-bisphosphate (R01523, EC 2.7.1.19). Catalysed by phosphoribulokinase: cfxP (NCTC11468_00103).

Glycine cleavage system (module M00621, partly present):
(1) Glycine + Lipoylprotein => [Protein]-S8-aminomethyldihydrolipoyllysine + CO2. Reaction R03425. No gene is listed for this step.
(2) [Protein]-S8-aminomethyldihydrolipoyllysine + Tetrahydrofolate <=> Dihydrolipoylprotein + 5,10-Methylenetetrahydrofolate + Ammonia (R04125, EC 2.1.2.10). Catalysed by glycine cleavage system T protein (aminomethyltransferase): gcvT (NCTC11468_00761).
(3) Dihydrolipoylprotein => Lipoylprotein. Dihydrolipoylprotein + NAD+ <=> Lipoylprotein + NADH + H+ (R03815, EC 1.8.1.4). Catalysed by dihydrolipoyl dehydrogenase: lpdA.
(4) From the substrate of step 2: Glycine + Tetrahydrofolate => Ammonia + 5,10-Methylenetetrahydrofolate. Glycine + Tetrahydrofolate + NAD+ <=> 5,10-Methylenetetrahydrofolate + Ammonia + CO2 + NADH + H+ (R01221, EC 1.4.1.27). Catalysed by dihydrolipoyl dehydrogenase: lpdA; glycine cleavage system T protein (aminomethyltransferase): gcvT; glycine cleavage system H protein: gcvH (NCTC11468_00762).

C4-dicarboxylic acid cycle, phosphoenolpyruvate carboxykinase type (module M00170, partly present):
(1) Phosphoenolpyruvate => Oxaloacetate. Orthophosphate + Oxaloacetate <=> H2O + Phosphoenolpyruvate + CO2 (R00345, EC 4.1.1.31). Catalysed by phosphoenolpyruvate carboxylase: ppc_1 (NCTC11468_03676).
(2) Oxaloacetate <=> L-Aspartate. Reaction R00355. No gene is listed for this step.
(3) L-Aspartate <=> Oxaloacetate. Reaction R00355. No gene is listed for this step.
(4) Oxaloacetate => Phosphoenolpyruvate. ATP + Oxaloacetate <=> ADP + Phosphoenolpyruvate + CO2 (R00341, EC 4.1.1.49). Catalysed by phosphoenolpyruvate carboxykinase (ATP): pckA (NCTC11468_00071).

Further reactions:
  Acetyl-CoA => Malonyl-CoA. ATP + Acetyl-CoA + HCO3- <=> ADP + Orthophosphate + Malonyl-CoA (R00742, EC 6.4.1.2). Catalysed by acetyl-CoA carboxylase, biotin carboxylase subunit: accC (NCTC11468_00237); acetyl-CoA carboxylase carboxyl transferase subunit alpha: accA (NCTC11468_03011); acetyl-CoA carboxylase carboxyl transferase subunit beta: accD (NCTC11468_02527); acetyl-CoA carboxylase biotin carboxyl carrier protein: accB (NCTC11468_00238).
  Acetoacetyl-CoA <=> Acetyl-CoA. 2 Acetyl-CoA <=> CoA + Acetoacetyl-CoA (R00238, EC 2.3.1.9). Catalysed by acetyl-CoA C-acetyltransferase: phbA (NCTC11468_01908).
  Hydrogen peroxide => Oxygen. 2 Hydrogen peroxide <=> Oxygen + 2 H2O (R00009, EC 1.11.1.6). Catalysed by catalase: katA (NCTC11468_01832).
  Glycine => L-Serine. 5,10-Methylenetetrahydrofolate + Glycine + H2O <=> Tetrahydrofolate + L-Serine (R00945, EC 2.1.2.1). Catalysed by glycine hydroxymethyltransferase: glyA_2 (NCTC11468_02814).
  (S)-Malate <=> Pyruvate. (S)-Malate + NAD+ <=> Pyruvate + CO2 + NADH + H+ (R00214, EC 1.1.1.38). Catalysed by malate dehydrogenase (oxaloacetate-decarboxylating): maeA_1 (NCTC11468_02425), maeA_2 (NCTC11468_02426).
  Acetate => Acetyl-CoA. ATP + Acetate + CoA <=> AMP + Diphosphate + Acetyl-CoA (R00235, EC 6.2.1.1). Catalysed by acetyl-CoA synthetase: acs (NCTC11468_03339).
  10-Formyltetrahydrofolate => 5,10-Methenyltetrahydrofolate. 5,10-Methenyltetrahydrofolate + H2O <=> 10-Formyltetrahydrofolate + H+ (R01655, EC 3.5.4.9). Catalysed by methylenetetrahydrofolate dehydrogenase (NADP+) / methenyltetrahydrofolate cyclohydrolase: folD_1 (NCTC11468_01123).
  5,10-Methenyltetrahydrofolate => 5,10-Methylenetetrahydrofolate. 5,10-Methylenetetrahydrofolate + NADP+ <=> 5,10-Methenyltetrahydrofolate + NADPH (R01220, EC 1.5.1.5). Catalysed by methylenetetrahydrofolate dehydrogenase (NADP+) / methenyltetrahydrofolate cyclohydrolase: folD_1.
  5,10-Methylenetetrahydrofolate => 5-Methyltetrahydrofolate. 5-Methyltetrahydrofolate + NAD+ <=> 5,10-Methylenetetrahydrofolate + NADH + H+ (R07168, EC 1.5.1.54). Catalysed by methylenetetrahydrofolate reductase (NADH): metF_1 (NCTC11468_03678).
  (S)-Malate <=> Pyruvate + CO2. (S)-Malate + NADP+ <=> Pyruvate + CO2 + NADPH + H+ (R00216, EC 1.1.1.40). Catalysed by malate dehydrogenase (oxaloacetate-decarboxylating)(NADP+): maeA_3 (NCTC11468_03622).
  D-Ribose 5-phosphate <=> 5-Phospho-alpha-D-ribose 1-diphosphate. ATP + D-Ribose 5-phosphate <=> AMP + 5-Phospho-alpha-D-ribose 1-diphosphate (R01049, EC 2.7.6.1). Catalysed by ribose-phosphate pyrophosphokinase: prs (NCTC11468_01698).
  (Z)-But-2-ene-1,2,3-tricarboxylate <=> (2S,3R)-3-Hydroxybutane-1,2,3-tricarboxylate. (2S,3R)-3-Hydroxybutane-1,2,3-tricarboxylate <=> (Z)-But-2-ene-1,2,3-tricarboxylate + H2O (R04425, EC 4.2.1.99). Catalysed by aconitate hydratase 2 / 2-methylisocitrate dehydratase: acnB.
  2-Oxoglutarate => Succinyl-CoA. 2-Oxoglutarate + CoA + NAD+ <=> Succinyl-CoA + CO2 + NADH + H+ (R08549, EC 1.2.1.105). Catalysed by 2-oxoglutarate dehydrogenase E1 component: sucA; dihydrolipoyl dehydrogenase: lpdA; 2-oxoglutarate dehydrogenase E2 component (dihydrolipoamide succinyltransferase): sucB.
  alpha-D-Glucose 6-phosphate <=> beta-D-Fructose 6-phosphate (R02740, EC 5.3.1.9). Catalysed by glucose-6-phosphate isomerase: pgi.
  L-Serine => Ammonia + Pyruvate. L-Serine <=> Pyruvate + Ammonia (R00220, EC 4.3.1.17, 4.3.1.19). Catalysed by L-serine dehydratase: sdaA (NCTC11468_02085); threonine dehydratase: ilvA (NCTC11468_03650); L-serine/L-threonine ammonia-lyase: psdht (NCTC11468_00705).
  Ammonia => Carbamoyl phosphate. ATP + Ammonia + HCO3- <=> ADP + Carbamoyl phosphate + H2O (R00150, EC 2.7.2.2). Catalysed by carbamate kinase: arcC1 (NCTC11468_00354).
  D-Gluconic acid => 6-Phospho-D-gluconate. ATP + D-Gluconic acid <=> ADP + 6-Phospho-D-gluconate (R01737, EC 2.7.1.12). Catalysed by gluconokinase: gntK_2 (NCTC11468_00051), gntK_3 (NCTC11468_01728).
  Formaldehyde => Formate. S-Formylglutathione + H2O <=> Formate + Glutathione (R00527, EC 3.1.2.12). Catalysed by S-formylglutathione hydrolase: yeiG_2 (NCTC11468_02435).
  Formaldehyde => Formate. S-(Hydroxymethyl)glutathione + NAD+ <=> S-Formylglutathione + NADH + H+ (R06983, EC 1.1.1.284). Catalysed by S-(hydroxymethyl)glutathione dehydrogenase / alcohol dehydrogenase: frmA (NCTC11468_03311).
  Links beta-D-Glucose and D-Glucono-1,5-lactone. beta-D-Glucose + NAD+ <=> D-Glucono-1,5-lactone + NADH + H+ (R01520, EC 1.1.1.47). Catalysed by glucose 1-dehydrogenase: NCTC11468_00463.
  Links beta-D-Glucose and D-Glucono-1,5-lactone. beta-D-Glucose + NADP+ <=> D-Glucono-1,5-lactone + NADPH + H+ (R01521, EC 1.1.1.47). Catalysed by glucose 1-dehydrogenase: NCTC11468_00463.

Modules complete in this genome:
  Serine biosynthesis, glycerate-3P => serine (M00020)
  Cysteine biosynthesis, serine => cysteine (M00021)
  Citrate cycle, first carbon oxidation, oxaloacetate => 2-oxoglutarate (M00010)
  Citrate cycle, second carbon oxidation, 2-oxoglutarate => oxaloacetate (M00011)
  Glycolysis, core module involving three-carbon compounds (M00002)
  Pentose phosphate pathway (Pentose phosphate cycle) (M00004)
  PRPP biosynthesis, ribose-5P => PRPP (M00005)
  Pentose phosphate pathway, oxidative phase, glucose-6P => ribulose-5P (M00006)
  Glycolysis (Embden-Meyerhof pathway), glucose => pyruvate (M00001)
  Pentose phosphate pathway, non-oxidative phase, fructose-6P => ribose-5P (M00007)
  Citrate cycle (TCA cycle, Krebs cycle) (M00009)
  Phosphate acetyltransferase-acetate kinase pathway, acetyl-CoA => acetate (M00579)
  Pyruvate oxidation, pyruvate => acetyl-CoA (M00307)
